Toluene degradation in an organism or community that the file does not name
Subsystem of iATCC19606 (hzauzqy/Exogenous-Nutrients), a genome-scale metabolic model of an organism or community that the file does not name. It holds 5 reactions and 3 genes.

1. 4-Methylcatechol:oxygen 1,2-oxidoreductase(decyclizing) (R05299), EC 1.13.11.1
   Oxygen + 4-Methylcatechol <-> 3-Methyl-cis,cis-hexadienedioate  (cytoplasm)
   Genes: COBRAProtein210 [PROKKA_02785]

2. 4-Methylmuconolactone lyase (decyclizing) (R05300), EC 5.5.1.1
   4-Methylmuconolactone <-> 3-Methyl-cis,cis-hexadienedioate  (cytoplasm)
   Genes: COBRAProtein675 [PROKKA_02787]

3. muconate cycloisomerase (R09229), EC 5.5.1.1
   3-Methyl-cis,cis-hexadienedioate <-> 3-Methylmuconolactone  (cytoplasm)
   Genes: COBRAProtein675 [PROKKA_02787]

4. dienelactone hydrolase (R09220), EC 3.1.1.45
   H2O + 3-Chloro-2-methyldienelactone <-> 3-Chloro-2-methylmaleylacetate  (cytoplasm)
   Genes: COBRAProtein574 [PROKKA_02933]

5. dienelactone hydrolase (R09222), EC 3.1.1.45
   H2O + 2-Chloro-5-methyl-cis-dienelactone <-> 2-Chloro-5-methylmaleylacetate  (cytoplasm)
   Genes: COBRAProtein574 [PROKKA_02933]

Genes: COBRAProtein210, COBRAProtein675, COBRAProtein574